One subsystem of SRR9222033.asm1 (Gibbons-Lab/2021_microbiome_course_data), a genome-scale metabolic model of an organism or community that the file does not name: 6 reactions and 8 genes.
The model file names no subsystems; reactions are grouped by the subsystem or pathway that their identifiers have in BiGG, VMH, KEGG or MetaCyc, so a group may be only a fragment of its pathway.

1. Anthranilate synthase 2, EC 4.1.3.27
   Chorismate + Ammonium -> Anthranilate + H2O + H+ + Pyruvate  (cytosol)
   Genes: k141_69_24 or k141_69_25 or (k141_69_24 and k141_69_25) or (k141_43_43 and k141_69_24 and k141_69_25)

2. ARNO
   L-Arogenate + NAD+ -> CO2 + H+ + NADH + L-Tyrosine  (cytosol)
   Genes: k141_75_71

3. L-Arogenate hydro-lyase, EC 4.2.1.51, 4.2.1.91
   L-Arogenate -> CO2 + H2O + L-Phenylalanine  (cytosol)
   Genes: k141_75_75

4. C4HP
   3-(4-Hydroxyphenyl)pyruvate + H+ <-> 4-Hydroxyphenylacetaldehyde + CO2  (cytosol)

5. HPH4CL
   4-Hydroxyphenylacetate + H+ -> CO2 + 4-methylphenol  (cytosol)
   Genes: k141_75_26 and k141_75_27

6. Quinate dehydrogenase  NADP
   NADP+ + Quinate <-> 3-Dehydroquinate + H+ + NADPH  (cytosol)
   Genes: k141_140_78

Subsystem: Phenylalanine, tyrosine and tryptophan biosynthesis